One subsystem of Recon3_3 (opencobra/COBRA.papers), a genome-scale metabolic model of Homo sapiens: 2583 reactions and 273 genes (part 10 of 20).
The model file names no subsystems; reactions are grouped by the subsystem or pathway that their identifiers have in BiGG, VMH, KEGG or MetaCyc, so a group may be only a fragment of its pathway.

- Sodium [extracellular space] + Chloride [extracellular space] + L-Proline [extracellular space] -> Sodium [cytosol] + Chloride [cytosol] + L-Proline [cytosol]. HMR 9617, encoded by SLC6A7.
- 4 Sodium [cytosol] + Potassium [extracellular space] + Calcium [extracellular space] <-> 4 Sodium [extracellular space] + Potassium [cytosol] + Calcium [cytosol]. Na+/Ca2+-K+ Antiport, encoded by SLC24A4 or SLC24A3 or SLC24A1 or SLC24A4 or SLC24A2 or SLC24A4. PMID 10484410, 10662833, 11294880, 12379639, 14770312, 9478004.
- H2O [cytosol] + ATP [cytosol] + Calcium [cytosol] -> ADP [cytosol] + Orthophosphate [cytosol] + H+ [extracellular space] + Calcium [extracellular space]. Ca ATPase (EC 3.6.3.6), encoded by ATP2B3 or ATP2B2 or ATP2B1 or ATP2B4. PMID 7876199, 8396145. plasma membrane version (SR and ER versions also exist) stoichiometry actually varies (number of Ca/ATP transported). See PMID: 7876199 NJ
- 3 Sodium [extracellular space] + Calcium [cytosol] <-> 3 Sodium [cytosol] + Calcium [extracellular space]. Calcium / Sodium Antiporter (1:3), Reversible (EC 3.6.3.6), encoded by SLC8A3 or SLC8A3 or SLC8A3 or SLC8A1 or SLC8A3 or SLC8A3 or SLC8A2 or SLC8A3. PMID 12406570, 2484986.
- 4 Sodium [cytosol] + Ammonium [extracellular space] + Calcium [extracellular space] <-> Ammonium [cytosol] + 4 Sodium [extracellular space] + Calcium [cytosol]. Na+/Ca2+-NH4+ Antiport, encoded by SLC24A1 or SLC24A2. PMID 10484410, 10662833, 11294880, 12379639, 14770312, 9478004.
- H+ [extracellular space] + Calcium [cytosol] + Homocarnosine [cytosol] <-> H+ [cytosol] + Calcium [extracellular space] + Homocarnosine [extracellular space]. Transport of Homocarnosine, no gene assigned. PMID 24514908. Here, we compare and contrast canonical membrane transport with a novel type of Ca(2+)-H+ coupling within cytoplasm, which produces uphill Ca2+ transport energized by spatial H+ ion gradients, and can result in the cytoplasmic compartmentalization of Ca2+ without requiring a partitioning membrane. The mechanism, demonstrated in mammalian myocytes, relies on diffusible cytoplasmic buffers, such as carnosine, homocarnosine and ATP, to which Ca2+ and H+ ions bind in an apparently competitive manner. These buffer molecules can actively recruit Ca2+ to acidic microdomains, in exchange for the movem
- Calcium [extracellular space] <-> Calcium [cytosol]. Calcium (Ca+2) Transport via Diffusion (Extracellular to Cytosol) (EC 3.6.3.8), no gene assigned. PMID 21749716. taken from RBC model
- 2 Sodium [extracellular space] + 2 Potassium [cytosol] + Serotonin [extracellular space] <-> 2 Sodium [cytosol] + Serotonin [cytosol] + 2 Potassium [extracellular space]. Seratonin Reversible Transport in via Sodium Symport/Potassium Antiport (1:2), encoded by SLC6A4. PMID 12719981.
- Serotonin [extracellular space] <-> Serotonin [cytosol]. Serotonin Uniport, encoded by SLC22A1 or SLC22A2 or SLC22A2. PMID 12883891. SAB electrogenic, Na indepdendent & rev NJ
- H+ [extracellular space] + Serotonin [extracellular space] <-> H+ [cytosol] + Serotonin [cytosol]. Serotonin Transport by Ent4, encoded by SLC29A4.
- 2 Sodium [extracellular space] + Chloride [extracellular space] + L-Methionine [extracellular space] -> 2 Sodium [cytosol] + L-Methionine [cytosol] + Chloride [cytosol]. Transport of L-Methionine by Atb0 Transporter, encoded by SLC6A14. PMID 18195088. ATB0 is both sodium and chloride coupled, with reaction stoichiometry 2Na+:1cl:1amino acid. The transporter is localted in the intestine, has a broad substrate specificity (both neutral and cationic amino acids), but is not involved in the transport of aspartate, glutamate and proline (PMID:18195088).
- Sodium [extracellular space] + Chloride [extracellular space] + L-Methionine [extracellular space] -> Sodium [cytosol] + L-Methionine [cytosol] + Chloride [cytosol]. Methionine Transport by B0At3, encoded by SLC6A18 and CLTRN.
- 2 Sodium [extracellular space] + L-Lysine [extracellular space] + Chloride [extracellular space] -> 2 Sodium [cytosol] + L-Lysine [cytosol] + Chloride [cytosol]. Transport of L-Lysine by Atb0 Transporter, encoded by SLC6A14. PMID 18195088. ATB0 is both sodium and chloride coupled, with reaction stoichiometry 2Na+:1cl:1amino acid. The transporter is localted in the intestine, has a broad substrate specificity (both neutral and cationic amino acids), but is not involved in the transport of aspartate, glutamate and proline (PMID:18195088).
- Sodium [extracellular space] + Chloride [extracellular space] + L-Isoleucine [extracellular space] -> Sodium [cytosol] + Chloride [cytosol] + L-Isoleucine [cytosol]. Iso-Leucine Transport by B0At3, encoded by SLC6A18 and CLTRN.
- L-Homoserine [extracellular space] <-> L-Homoserine [cytosol]. Major Facilitator (Mfs) Tcdb:2.A.1.44.1, encoded by SLC43A1. PMID 10049700, 10574970, 11389679, 11557028, 11564694, 12824232, 12930836, 14574404, 16288981, 911815.
- Sodium [extracellular space] + Glycine [extracellular space] + Chloride [extracellular space] -> Sodium [cytosol] + Glycine [cytosol] + Chloride [cytosol]. Glycine Transport by B0At3, encoded by SLC6A18 and CLTRN.
- 2 Sodium [extracellular space] + L-Cysteine [extracellular space] + Chloride [extracellular space] -> 2 Sodium [cytosol] + L-Cysteine [cytosol] + Chloride [cytosol]. Transport of L-Cysteine by Atb0 Transporter, encoded by SLC6A14. PMID 18195088. ATB0 is both sodium and chloride coupled, with reaction stoichiometry 2Na+:1cl:1amino acid. The transporter is localted in the intestine, has a broad substrate specificity (both neutral and cationic amino acids), but is not involved in the transport of aspartate, glutamate and proline (PMID:18195088).
- Sodium [extracellular space] + L-Cysteine [extracellular space] + Chloride [extracellular space] -> Sodium [cytosol] + L-Cysteine [cytosol] + Chloride [cytosol]. Cysteine Transport by B0At3, encoded by SLC6A18 and CLTRN.
- 2 Sodium [extracellular space] + L-Asparagine [extracellular space] + Chloride [extracellular space] -> 2 Sodium [cytosol] + L-Asparagine [cytosol] + Chloride [cytosol]. Transport of L-Asparagine by Atb0 Transporter, encoded by SLC6A14. PMID 18195088. ATB0 is both sodium and chloride coupled, with reaction stoichiometry 2Na+:1cl:1amino acid. The transporter is localted in the intestine, has a broad substrate specificity (both neutral and cationic amino acids), but is not involved in the transport of aspartate, glutamate and proline (PMID:18195088).
- Sodium [extracellular space] + L-Asparagine [extracellular space] + Chloride [extracellular space] -> Sodium [cytosol] + L-Asparagine [cytosol] + Chloride [cytosol]. Asparagine Transport by B0At3, encoded by SLC6A18 and CLTRN.
- 2 Sodium [extracellular space] + L-Alanine [extracellular space] + Chloride [extracellular space] -> 2 Sodium [cytosol] + L-Alanine [cytosol] + Chloride [cytosol]. Transport of L-Alanine by Atb0 Transporter, encoded by SLC6A14. PMID 18195088. ATB0 is both sodium and chloride coupled, with reaction stoichiometry 2Na+:1cl:1amino acid. The transporter is localted in the intestine, has a broad substrate specificity (both neutral and cationic amino acids), but is not involved in the transport of aspartate, glutamate and proline (PMID:18195088).
- Sodium [extracellular space] + L-Alanine [extracellular space] + Chloride [extracellular space] -> Sodium [cytosol] + L-Alanine [cytosol] + Chloride [cytosol]. Alanine Transport by B0At3, encoded by SLC6A18 and CLTRN.
- H+ [cytosol] + Sodium [extracellular space] + L-Alanine [extracellular space] -> H+ [extracellular space] + Sodium [cytosol] + L-Alanine [cytosol]. HMR 9605, encoded by SLC38A5.
- 2 Sodium [extracellular space] + Beta-Alanine [extracellular space] + Chloride [extracellular space] -> 2 Sodium [cytosol] + Beta-Alanine [cytosol] + Chloride [cytosol]. Transport of Beta Alanine by Beta Transport System, encoded by SLC6A6. PMID 19074966, 2206910, 1324004, 16956961, 15166008, 18195088. beta transporter system requires chloride ions for optimal uptake of amino acids into the cells. Expressed on both apical and basolateral membranes of renal cells. Transports taurine and beta alanine. (PMID: 18195088)
- H2O [cytosol] + ATP [cytosol] + Beta-Alanine [cytosol] -> H+ [cytosol] + ADP [cytosol] + Orthophosphate [cytosol] + Beta-Alanine [extracellular space]. B-Alanine Secretion via Secretory Vesicle (ATP Driven) (EC 2.3.1.65), encoded by SLC32A1. PMID 12750892, 15383652. SAB This reaction represents the ATP driven secretion of glu from the cell.  It leaves out the vesicle because a compartment is not available for that. ATP demand is not known for sure stoichiometrically, but 1:1 H coupling ratio is assumed, which could translate to 3 b-ala/ATP.
- Beta-Alanine [cytosol] <-> Beta-Alanine [extracellular space]. Amino Acid Transporter Atb0+ Facilitated Diffusion, no gene assigned. PMID 10721894, 11787643, 12269802, 12504794, 16955229, 17401668, 18599538, 3132542, 487087, 551321, 6418146, 7731061, 8010975, 8382624, 8654117, 8899554, 911815, 917262.
- 3 Sodium [extracellular space] + Beta-Alanine [extracellular space] + 2 Chloride [extracellular space] -> 3 Sodium [cytosol] + Beta-Alanine [cytosol] + 2 Chloride [cytosol]. HMR 9602, encoded by SLC6A12.
- 2 Sodium [extracellular space] + Chloride [extracellular space] + Taurine [extracellular space] -> 2 Sodium [cytosol] + Chloride [cytosol] + Taurine [cytosol]. Transport of Taurine by Beta Transport System, encoded by SLC6A6. PMID 19074966, 2206910, 1324004, 16956961, 15166008, 18195088. beta transporter system requires chloride ions for optimal uptake of amino acids into the cells. Expressed on both apical and basolateral membranes of renal cells. Transports taurine and beta alanine. (PMID: 18195088)
- 2 Sodium [extracellular space] + Chloride [extracellular space] + Guanidinoacetic Acid [extracellular space] -> 2 Sodium [cytosol] + Chloride [cytosol] + Guanidinoacetic Acid [cytosol]. Transport of Guanidinoacetic Acid, no gene assigned.
- Guanidinoacetic Acid [extracellular space] <-> Guanidinoacetic Acid [cytosol]. Transport of Guanidinoacetic Acid, no gene assigned.
- 2 Sodium [extracellular space] + Chloride [extracellular space] + L-Carnitine [extracellular space] -> 2 Sodium [cytosol] + L-Carnitine [cytosol] + Chloride [cytosol]. Carnitine Transport by Atb0, encoded by SLC6A14.
- L-Carnitine [extracellular space] <-> L-Carnitine [cytosol]. L-Carnitine Reversible Transport, encoded by SLC22A5. PMID 12827517, 12883891, 9933568.
- H+ [extracellular space] + L-Carnitine [cytosol] -> H+ [cytosol] + L-Carnitine [extracellular space]. L-Carnitine Outward Transport (H+ Antiport), encoded by SLC22A4. PMID 12883891. SAB H+ stoichiometry unknown
- Sodium [extracellular space] + L-Carnitine [extracellular space] -> Sodium [cytosol] + L-Carnitine [cytosol]. L-Carnitine Inward Transport by Na+ Symport, encoded by SLC22A5. PMID 12883891.
- L-Carnitine [extracellular space] + Hexadecenoate (N-C16:1) [cytosol] <-> L-Carnitine [cytosol] + Hexadecenoate (N-C16:1) [extracellular space]. Transport of Hexadecenoate (N-C16:1) via Carnitine Antiport, no gene assigned. PMID 22041191. taken from adipocyte model
- 0.0008 Adrenic Acid + 0.0051 Arachidonate + 0.0009 Arachidic Acid + 0.0009 Docosapentaenoic Acid + 0.0012 Cervonic Acid, C22:6 N-3 + 0.0001 (4Z,7Z,10Z,13Z,16Z)-Docosa-4,7,10,13,16-Pentaenoic Acid + 0.0021 Dihomo-Gamma-Linolenate + 0.0004 Omega-3-Arachidonic Acid + 0.0001 (9E)-Octadecenoic Acid + 0.2478 Hexadecanoate (N-C16:0) + 0.0395 Hexadecenoate (N-C16:1) + 0.0001 Cerotic Acid + 0.0001 Margaric Acid + 0.0001 Lignocerate + 0.0001 Linoelaidic Acid (All Trans C18:2) + 0.1573 Linoleate + 0.0073 Alpha-Linolenate + 0.0005 Gamma-Linolenate + 0.0001 Nervonic Acid + 0.0613 Octadecanoate (N-C18:0) + 0.383 Octadecenoate (N-C18:1) + 0.0039 Pentadecanoic Acid + 0.0001 Stearidonic Acid C18:4, N-3 + 0.0001 6Z,9Z,12Z,15Z,18Z,21Z-Tetracosahexaenoic Acid + 0.0001 9Z,12Z,15Z,18Z,21Z-Tetracosapentaenoic Acid + 0.0001 6Z,9Z,12Z,15Z,18Z-Tetracosapentaenoic Acid + 0.0001 9Z,12Z,15Z,18Z-Tetracosatetraenoic Acid + 0.0009 Timnodonic Acid C20:5, N-3 + 0.035 Tetradecanoic Acid + 0.0204 Vaccenic Acid + 0.0002 13-Docosenoate + 0.0002 Docosanoic Acid + 0.0046 11-Cis-Eicosenoate + 0.0023 9E-Tetradecenoic Acid (N-C14:1) + 0.0061 Dodecanoic Acid + 0.0001 10Z-Heptadecenoic Acid + 0.0023 11Z,14Z-Eicosadienoic Acid + 0.0003 11Z,14Z,17Z-Eicosatrienoic Acid + 0.0002 13Z-Eicosenoic Acid + 0.003 13Z-Octadecenoic Acid + 0.0001 13Z,16Z-Docosadienoic Acid + 0.0001 7Z-Octadecenoic Acid + 0.0004 7Z-Tetradecenoic Acid + 0.0001 10Z,13Z,16Z,19Z-Docosatetraenoic Acid + 0.0001 10Z,13Z,16Z-Docosatriynoic Acid + 0.0001 12Z,15Z,18Z,21Z-Tetracosatetraenoic Acid + 0.0001 13Z,16Z,19Z-Docosatrienoic Acid + 0.0045 7Z-Hexadecenoic Acid + 0.0002 8Z,11Z-Eicosadienoic Acid + 0.001 9Z-Eicosenoic Acid + 0.0037 9Z-Heptadecenoic Acid + 0.0001 11Z-Docosenoic Acid + 0.0001 Heneicosanoic Acid + 0.0001 5Z,8Z,11Z-Eicosatrienoic Acid + 0.0001 Nonadecanoic Acid + 0.0001 5Z-Tetradecenoic Acid + 0.0001 Tricosanoic Acid + 0.0001 Tridecanoic Acid + 0.0001 17Z-Hexacosenoic Acid -> Nefa-Blood-Pool-Out in the extracellular space. HMR 0016, no gene assigned.
- 3 Sodium [extracellular space] + 2 Chloride [extracellular space] + Glycine Betaine [extracellular space] -> 3 Sodium [cytosol] + Glycine Betaine [cytosol] + 2 Chloride [cytosol]. HMR 9603, encoded by SLC6A12.
- 2 Sodium [extracellular space] + Glycine Betaine [extracellular space] <-> 2 Sodium [cytosol] + Glycine Betaine [cytosol]. Betaine Transport (Sodium Symport) (2:1), encoded by SLC6A12. PMID 12719981.
- 2 Sodium [extracellular space] + 4-Aminobutanoate [extracellular space] + Chloride [extracellular space] -> 2 Sodium [cytosol] + 4-Aminobutanoate [cytosol] + Chloride [cytosol]. HMR 9613, encoded by SLC6A13 or SLC6A11 or SLC6A1.
- Sodium [extracellular space] + Choline [extracellular space] + Chloride [extracellular space] -> Sodium [cytosol] + Choline [cytosol] + Chloride [cytosol]. HMR 9620, encoded by SLC5A7.
- Prostaglandin I2 [extracellular space] <-> Prostaglandin I2 [cytosol]. Organic Anion Transporter 5 Utilized Transport, encoded by SLC22A10. PMID 11023036, 12739169, 12856180, 12883891, 1554704, 18021224, 4553030, 793184, 8725559, 8781017.
- Prostaglandin I2 <-> 15-Keto-Prostaglandin F2A in the cytosol. Formation of Prostaglandin I2, no gene assigned. PMID 21962087. smiley solution for gap filling. Removed water from reactant side for mass balance.
- Prostaglandin H2 [extracellular space] <-> Prostaglandin H2 [cytosol]. Organic Anion Transporter 5 Utilized Transport, encoded by SLC22A10. PMID 11023036, 12739169, 12856180, 12883891, 1554704, 18021224, 4553030, 793184, 8725559, 8781017.
- Prostaglandin F2Alpha [extracellular space] <-> Prostaglandin F2Alpha [cytosol]. Prostaglandin Uniport, encoded by SLC22A2 or SLC22A2 or SLC22A1. PMID 12827517, 12883891, 9187257. electrogenic, Na indepdendent & rev NJ
- Bicarbonate [cytosol] + 1-(S-Glutathionyl)-2,4-Dinitrobenzene [cytosol] + Prostaglandin-E3 [extracellular space] -> Bicarbonate [extracellular space] + 1-(S-Glutathionyl)-2,4-Dinitrobenzene [extracellular space] + Prostaglandin-E3 [cytosol]. Resistance-Nodulation-Cell Division (Rnd) Tcdb:2.A.60.1.5, encoded by SLCO1B1. PMID 11076396, 14579113.
- Bicarbonate [cytosol] + S-Glutathionyl-Ethacrynic-Acid [cytosol] + Prostaglandin-E3 [extracellular space] -> Bicarbonate [extracellular space] + S-Glutathionyl-Ethacrynic-Acid [extracellular space] + Prostaglandin-E3 [cytosol]. Resistance-Nodulation-Cell Division (Rnd) Tcdb:2.A.60.1.5, encoded by SLCO1B1. PMID 11076396, 14579113.
- H2O [cytosol] + ATP [cytosol] + Prostaglandin E1 [cytosol] -> H+ [cytosol] + ADP [cytosol] + Orthophosphate [cytosol] + Prostaglandin E1 [extracellular space]. Prostaglandine E1 Transport (ATP-Dependent) (EC 2.8.2.2), encoded by ABCC4. PMID 11447229, 12637526, 12835412.
- Bicarbonate [cytosol] + Prostaglandin E1 [extracellular space] + Glutathionyl-Leuc4 [cytosol] -> Bicarbonate [extracellular space] + Prostaglandin E1 [cytosol] + Glutathionyl-Leuc4 [extracellular space]. Resistance-Nodulation-Cell Division (Rnd) Tcdb:2.A.60.1.5, encoded by SLCO1B1. PMID 11076396, 14579113.
- Prostaglandin E1 [extracellular space] <-> Prostaglandin E1 [cytosol]. Organic Anion Transporter 5 Utilized Transport, encoded by SLC22A10. PMID 11023036, 12739169, 12856180, 12883891, 1554704, 18021224, 4553030, 793184, 8725559, 8781017.
- Bicarbonate [cytosol] + Prostaglandin E1 [extracellular space] + 1-(S-Glutathionyl)-2,4-Dinitrobenzene [cytosol] -> Bicarbonate [extracellular space] + Prostaglandin E1 [cytosol] + 1-(S-Glutathionyl)-2,4-Dinitrobenzene [extracellular space]. Resistance-Nodulation-Cell Division (Rnd) Tcdb:2.A.60.1.5, encoded by SLCO1B1. PMID 11076396, 14579113.
- Bicarbonate [cytosol] + Prostaglandin E1 [extracellular space] + S-Glutathionyl-Ethacrynic-Acid [cytosol] -> Bicarbonate [extracellular space] + Prostaglandin E1 [cytosol] + S-Glutathionyl-Ethacrynic-Acid [extracellular space]. Resistance-Nodulation-Cell Division (Rnd) Tcdb:2.A.60.1.5, encoded by SLCO1B1. PMID 11076396, 14579113.
- Bicarbonate [cytosol] + 1-(S-Glutathionyl)-2,4-Dinitrobenzene [cytosol] + Prostaglandin-A2 [extracellular space] -> Bicarbonate [extracellular space] + 1-(S-Glutathionyl)-2,4-Dinitrobenzene [extracellular space] + Prostaglandin-A2 [cytosol]. Resistance-Nodulation-Cell Division (Rnd) Tcdb:2.A.60.1.5, encoded by SLCO1B1. PMID 11076396, 14579113.
- Bicarbonate [cytosol] + S-Glutathionyl-Ethacrynic-Acid [cytosol] + Prostaglandin-A2 [extracellular space] -> Bicarbonate [extracellular space] + S-Glutathionyl-Ethacrynic-Acid [extracellular space] + Prostaglandin-A2 [cytosol]. Resistance-Nodulation-Cell Division (Rnd) Tcdb:2.A.60.1.5, encoded by SLCO1B1. PMID 11076396, 14579113.
- ATP [cytosol] + CoA [cytosol] + Arachidonate [extracellular space] -> AMP [cytosol] + Diphosphate [cytosol] + Arachidonoyl Coenzyme A [cytosol]. Arachidonate (N-C18:1) Transport by FATP, encoded by SLC27A1 or SLC27A4.
- Iodide [extracellular space] <-> Iodide [cytosol]. Transport of Iodide via Uniport, encoded by SLC5A8. PMID 1217270.
- 2 Sodium [extracellular space] + Iodide [extracellular space] <-> 2 Sodium [cytosol] + Iodide [cytosol]. Na+ / Iodide Symport, encoded by SLC5A5. PMID 10893432, 11034615, 12679487, 12748858, 15546855, 8559252, 8806637, 9341168.
- Sodium [extracellular space] + Iodide [extracellular space] -> Sodium [cytosol] + Iodide [cytosol]. HMR 6989, encoded by SLC5A5.
- Bicarbonate [cytosol] + Leukotriene D4 [extracellular space] + Glutathionyl-Leuc4 [cytosol] -> Bicarbonate [extracellular space] + Leukotriene D4 [cytosol] + Glutathionyl-Leuc4 [extracellular space]. Resistance-Nodulation-Cell Division (Rnd) Tcdb:2.A.60.1.5, encoded by SLCO1B1. PMID 11076396, 14579113.
- Leukotriene D4 [extracellular space] <-> Leukotriene D4 [cytosol]. Transport of Leukotriene D4, no gene assigned. PMID 10358072, 12507753, 9334206.
- Bicarbonate [cytosol] + Glutathionyl-Leuc4 [cytosol] + W-Hydroxyl Arachidonic Acid [extracellular space] -> Bicarbonate [extracellular space] + Glutathionyl-Leuc4 [extracellular space] + W-Hydroxyl Arachidonic Acid [cytosol]. Resistance-Nodulation-Cell Division (Rnd) Tcdb:2.A.60.1.5, encoded by SLCO1B1. PMID 11076396, 14579113.
- W-Hydroxyl Arachidonic Acid [extracellular space] <-> W-Hydroxyl Arachidonic Acid [cytosol]. Organic Anion Transporter 5 Utilized Transport, encoded by SLC22A10. PMID 11023036, 12739169, 12856180, 12883891, 1554704, 18021224, 4553030, 793184, 8725559, 8781017.
- H2O [cytosol] + ATP [cytosol] + W-Hydroxyl Arachidonic Acid [cytosol] -> H+ [cytosol] + ADP [cytosol] + Orthophosphate [cytosol] + W-Hydroxyl Arachidonic Acid [extracellular space]. Transport of W-Hydroxyl Arachidonic Acid, Active Transport, no gene assigned. PMID 24653705, 9831619, 5555776, 23104810. energy required for efflux of long chain fatty acids. We surmised that E. coli already possesses the ability to secrete FFA via native drug efflux pumps or other transport machinery and sought to identify the genes responsible in this study such that they could be overexpressed to allow improved production of FFA.
- Bicarbonate [cytosol] + 1-(S-Glutathionyl)-2,4-Dinitrobenzene [cytosol] + W-Hydroxyl Arachidonic Acid [extracellular space] -> Bicarbonate [extracellular space] + 1-(S-Glutathionyl)-2,4-Dinitrobenzene [extracellular space] + W-Hydroxyl Arachidonic Acid [cytosol]. Resistance-Nodulation-Cell Division (Rnd) Tcdb:2.A.60.1.5, encoded by SLCO1B1. PMID 11076396, 14579113.
- Bicarbonate [cytosol] + S-Glutathionyl-Ethacrynic-Acid [cytosol] + W-Hydroxyl Arachidonic Acid [extracellular space] -> Bicarbonate [extracellular space] + S-Glutathionyl-Ethacrynic-Acid [extracellular space] + W-Hydroxyl Arachidonic Acid [cytosol]. Resistance-Nodulation-Cell Division (Rnd) Tcdb:2.A.60.1.5, encoded by SLCO1B1. PMID 11076396, 14579113.
- Bicarbonate [cytosol] + Glutathionyl-Leuc4 [cytosol] + 9S,11,15S-Trihydroxy-Thromboxa-5Z,13E-Dien-1-Oic Acid [extracellular space] -> Bicarbonate [extracellular space] + Glutathionyl-Leuc4 [extracellular space] + 9S,11,15S-Trihydroxy-Thromboxa-5Z,13E-Dien-1-Oic Acid [cytosol]. Resistance-Nodulation-Cell Division (Rnd) Tcdb:2.A.60.1.5, encoded by SLCO1B1. PMID 11076396, 14579113.
- Bicarbonate [cytosol] + Leukotriene A4 [extracellular space] + Glutathionyl-Leuc4 [cytosol] -> Bicarbonate [extracellular space] + Leukotriene A4 [cytosol] + Glutathionyl-Leuc4 [extracellular space]. Resistance-Nodulation-Cell Division (Rnd) Tcdb:2.A.60.1.5, encoded by SLCO1B1. PMID 11076396, 14579113.
- Leukotriene A4 [extracellular space] <-> Leukotriene A4 [cytosol]. Transport of Leukotriene A4, encoded by SLC22A10. PMID 15987839, 9927705.
- Bicarbonate [cytosol] + Leukotriene B4 [extracellular space] + Glutathionyl-Leuc4 [cytosol] -> Bicarbonate [extracellular space] + Leukotriene B4 [cytosol] + Glutathionyl-Leuc4 [extracellular space]. Resistance-Nodulation-Cell Division (Rnd) Tcdb:2.A.60.1.5, encoded by SLCO1B1. PMID 11076396, 14579113.
- Leukotriene B4 [extracellular space] <-> Leukotriene B4 [cytosol]. Transport of Leukotriene B4, encoded by SLC22A10.
- Bicarbonate [cytosol] + Leukotriene E4 [extracellular space] + Glutathionyl-Leuc4 [cytosol] -> Bicarbonate [extracellular space] + Leukotriene E4 [cytosol] + Glutathionyl-Leuc4 [extracellular space]. Resistance-Nodulation-Cell Division (Rnd) Tcdb:2.A.60.1.5, encoded by SLCO1B1. PMID 11076396, 14579113.
- Leukotriene E4 [extracellular space] <-> Leukotriene E4 [cytosol]. Transport of Leukotriene E4, encoded by SLC22A10.
- Bicarbonate [cytosol] + Leukotriene F4 [extracellular space] + Glutathionyl-Leuc4 [cytosol] -> Bicarbonate [extracellular space] + Leukotriene F4 [cytosol] + Glutathionyl-Leuc4 [extracellular space]. Resistance-Nodulation-Cell Division (Rnd) Tcdb:2.A.60.1.5, encoded by SLCO1B1. PMID 11076396, 14579113.
- Leukotriene F4 [extracellular space] <-> Leukotriene F4 [cytosol]. Transport of Leukotriene F4, encoded by SLC22A10.
- Bicarbonate [cytosol] + Mono(Glucosyluronic Acid)Bilirubin [extracellular space] + Glutathionyl-Leuc4 [cytosol] -> Bicarbonate [extracellular space] + Mono(Glucosyluronic Acid)Bilirubin [cytosol] + Glutathionyl-Leuc4 [extracellular space]. Resistance-Nodulation-Cell Division (Rnd) Tcdb:2.A.60.1.5, encoded by SLCO1B1. PMID 11076396, 14579113.
- Bicarbonate [cytosol] + Glutathionyl-Leuc4 [cytosol] + Prostaglandin-A1 [extracellular space] -> Bicarbonate [extracellular space] + Glutathionyl-Leuc4 [extracellular space] + Prostaglandin-A1 [cytosol]. Resistance-Nodulation-Cell Division (Rnd) Tcdb:2.A.60.1.5, encoded by SLCO1B1. PMID 11076396, 14579113.
- Bicarbonate [cytosol] + Glutathionyl-Leuc4 [cytosol] + Prostaglandin-B1 [extracellular space] -> Bicarbonate [extracellular space] + Glutathionyl-Leuc4 [extracellular space] + Prostaglandin-B1 [cytosol]. Resistance-Nodulation-Cell Division (Rnd) Tcdb:2.A.60.1.5, encoded by SLCO1B1. PMID 11076396, 14579113.
- Bicarbonate [cytosol] + Glutathionyl-Leuc4 [cytosol] + Prostaglandin-B2 [extracellular space] -> Bicarbonate [extracellular space] + Glutathionyl-Leuc4 [extracellular space] + Prostaglandin-B2 [cytosol]. Resistance-Nodulation-Cell Division (Rnd) Tcdb:2.A.60.1.5, encoded by SLCO1B1. PMID 11076396, 14579113.
- Bicarbonate [cytosol] + Glutathionyl-Leuc4 [cytosol] + Prostaglandin-C1 [extracellular space] -> Bicarbonate [extracellular space] + Glutathionyl-Leuc4 [extracellular space] + Prostaglandin-C1 [cytosol]. Resistance-Nodulation-Cell Division (Rnd) Tcdb:2.A.60.1.5, encoded by SLCO1B1. PMID 11076396, 14579113.
- Bicarbonate [cytosol] + Glutathionyl-Leuc4 [cytosol] + Prostaglandin-C2 [extracellular space] -> Bicarbonate [extracellular space] + Glutathionyl-Leuc4 [extracellular space] + Prostaglandin-C2 [cytosol]. Resistance-Nodulation-Cell Division (Rnd) Tcdb:2.A.60.1.5, encoded by SLCO1B1. PMID 11076396, 14579113.
- Bicarbonate [cytosol] + Glutathionyl-Leuc4 [cytosol] + Prostaglandin-D1 [extracellular space] -> Bicarbonate [extracellular space] + Glutathionyl-Leuc4 [extracellular space] + Prostaglandin-D1 [cytosol]. Resistance-Nodulation-Cell Division (Rnd) Tcdb:2.A.60.1.5, encoded by SLCO1B1. PMID 11076396, 14579113.
- Bicarbonate [cytosol] + Prostaglandin D2 [extracellular space] + Glutathionyl-Leuc4 [cytosol] -> Bicarbonate [extracellular space] + Prostaglandin D2 [cytosol] + Glutathionyl-Leuc4 [extracellular space]. Resistance-Nodulation-Cell Division (Rnd) Tcdb:2.A.60.1.5, encoded by SLCO1B1. PMID 11076396, 14579113.
- Prostaglandin D2 [extracellular space] <-> Prostaglandin D2 [cytosol]. Organic Anion Transporter 5 Utilized Transport, encoded by SLC22A10. PMID 11023036, 12739169, 12856180, 12883891, 1554704, 18021224, 4553030, 793184, 8725559, 8781017.
- Bicarbonate [cytosol] + Glutathionyl-Leuc4 [cytosol] + Prostaglandin-D3 [extracellular space] -> Bicarbonate [extracellular space] + Glutathionyl-Leuc4 [extracellular space] + Prostaglandin-D3 [cytosol]. Resistance-Nodulation-Cell Division (Rnd) Tcdb:2.A.60.1.5, encoded by SLCO1B1. PMID 11076396, 14579113.
- Bicarbonate [cytosol] + Glutathionyl-Leuc4 [cytosol] + Prostaglandin-F1Alpha [extracellular space] -> Bicarbonate [extracellular space] + Glutathionyl-Leuc4 [extracellular space] + Prostaglandin-F1Alpha [cytosol]. Resistance-Nodulation-Cell Division (Rnd) Tcdb:2.A.60.1.5, encoded by SLCO1B1. PMID 11076396, 14579113.
- Bicarbonate [cytosol] + Prostaglandin F2Alpha [extracellular space] + Glutathionyl-Leuc4 [cytosol] -> Bicarbonate [extracellular space] + Prostaglandin F2Alpha [cytosol] + Glutathionyl-Leuc4 [extracellular space]. Resistance-Nodulation-Cell Division (Rnd) Tcdb:2.A.60.1.5, encoded by SLCO1B1. PMID 11076396, 14579113.
- Bicarbonate [cytosol] + Glutathionyl-Leuc4 [cytosol] + Prostaglandin-F2Beta [extracellular space] -> Bicarbonate [extracellular space] + Glutathionyl-Leuc4 [extracellular space] + Prostaglandin-F2Beta [cytosol]. Resistance-Nodulation-Cell Division (Rnd) Tcdb:2.A.60.1.5, encoded by SLCO1B1. PMID 11076396, 14579113.
- Bicarbonate [cytosol] + Glutathionyl-Leuc4 [cytosol] + Prostaglandin-G2 [extracellular space] -> Bicarbonate [extracellular space] + Glutathionyl-Leuc4 [extracellular space] + Prostaglandin-G2 [cytosol]. Resistance-Nodulation-Cell Division (Rnd) Tcdb:2.A.60.1.5, encoded by SLCO1B1. PMID 11076396, 14579113.
- Bicarbonate [cytosol] + Prostaglandin H2 [extracellular space] + Glutathionyl-Leuc4 [cytosol] -> Bicarbonate [extracellular space] + Prostaglandin H2 [cytosol] + Glutathionyl-Leuc4 [extracellular space]. Resistance-Nodulation-Cell Division (Rnd) Tcdb:2.A.60.1.5, encoded by SLCO1B1. PMID 11076396, 14579113.
- Bicarbonate [cytosol] + Prostaglandin I2 [extracellular space] + Glutathionyl-Leuc4 [cytosol] -> Bicarbonate [extracellular space] + Prostaglandin I2 [cytosol] + Glutathionyl-Leuc4 [extracellular space]. Resistance-Nodulation-Cell Division (Rnd) Tcdb:2.A.60.1.5, encoded by SLCO1B1. PMID 11076396, 14579113.
- H2O [cytosol] + ATP [cytosol] + Estrone 3-Sulfate [extracellular space] -> H+ [cytosol] + ADP [cytosol] + Orthophosphate [cytosol] + Estrone 3-Sulfate [cytosol]. Estrone-Sulphate Transport by ABCa8, encoded by ABCA8.
- Bicarbonate [cytosol] + Bis(Beta-Glucosyluronate)Bilirubin [extracellular space] + S-Glutathionyl-Ethacrynic-Acid [cytosol] -> Bicarbonate [extracellular space] + Bis(Beta-Glucosyluronate)Bilirubin [cytosol] + S-Glutathionyl-Ethacrynic-Acid [extracellular space]. Resistance-Nodulation-Cell Division (Rnd) Tcdb:2.A.60.1.5, encoded by SLCO1B1. PMID 11076396, 14579113.
- Bicarbonate [cytosol] + Leukotriene D4 [extracellular space] + S-Glutathionyl-Ethacrynic-Acid [cytosol] -> Bicarbonate [extracellular space] + Leukotriene D4 [cytosol] + S-Glutathionyl-Ethacrynic-Acid [extracellular space]. Resistance-Nodulation-Cell Division (Rnd) Tcdb:2.A.60.1.5, encoded by SLCO1B1. PMID 11076396, 14579113.
- Bicarbonate [cytosol] + S-Glutathionyl-Ethacrynic-Acid [cytosol] + 9S,11,15S-Trihydroxy-Thromboxa-5Z,13E-Dien-1-Oic Acid [extracellular space] -> Bicarbonate [extracellular space] + S-Glutathionyl-Ethacrynic-Acid [extracellular space] + 9S,11,15S-Trihydroxy-Thromboxa-5Z,13E-Dien-1-Oic Acid [cytosol]. Resistance-Nodulation-Cell Division (Rnd) Tcdb:2.A.60.1.5, encoded by SLCO1B1. PMID 11076396, 14579113.
- Bicarbonate [cytosol] + Leukotriene A4 [extracellular space] + S-Glutathionyl-Ethacrynic-Acid [cytosol] -> Bicarbonate [extracellular space] + Leukotriene A4 [cytosol] + S-Glutathionyl-Ethacrynic-Acid [extracellular space]. Resistance-Nodulation-Cell Division (Rnd) Tcdb:2.A.60.1.5, encoded by SLCO1B1. PMID 11076396, 14579113.
- Bicarbonate [cytosol] + Leukotriene B4 [extracellular space] + S-Glutathionyl-Ethacrynic-Acid [cytosol] -> Bicarbonate [extracellular space] + Leukotriene B4 [cytosol] + S-Glutathionyl-Ethacrynic-Acid [extracellular space]. Resistance-Nodulation-Cell Division (Rnd) Tcdb:2.A.60.1.5, encoded by SLCO1B1. PMID 11076396, 14579113.
- Bicarbonate [cytosol] + Leukotriene E4 [extracellular space] + S-Glutathionyl-Ethacrynic-Acid [cytosol] -> Bicarbonate [extracellular space] + Leukotriene E4 [cytosol] + S-Glutathionyl-Ethacrynic-Acid [extracellular space]. Resistance-Nodulation-Cell Division (Rnd) Tcdb:2.A.60.1.5, encoded by SLCO1B1. PMID 11076396, 14579113.
- Bicarbonate [cytosol] + Leukotriene F4 [extracellular space] + S-Glutathionyl-Ethacrynic-Acid [cytosol] -> Bicarbonate [extracellular space] + Leukotriene F4 [cytosol] + S-Glutathionyl-Ethacrynic-Acid [extracellular space]. Resistance-Nodulation-Cell Division (Rnd) Tcdb:2.A.60.1.5, encoded by SLCO1B1. PMID 11076396, 14579113.
- Bicarbonate [cytosol] + Mono(Glucosyluronic Acid)Bilirubin [extracellular space] + S-Glutathionyl-Ethacrynic-Acid [cytosol] -> Bicarbonate [extracellular space] + Mono(Glucosyluronic Acid)Bilirubin [cytosol] + S-Glutathionyl-Ethacrynic-Acid [extracellular space]. Resistance-Nodulation-Cell Division (Rnd) Tcdb:2.A.60.1.5, encoded by SLCO1B1. PMID 11076396, 14579113.
- Bicarbonate [cytosol] + S-Glutathionyl-Ethacrynic-Acid [cytosol] + Prostaglandin-A1 [extracellular space] -> Bicarbonate [extracellular space] + S-Glutathionyl-Ethacrynic-Acid [extracellular space] + Prostaglandin-A1 [cytosol]. Resistance-Nodulation-Cell Division (Rnd) Tcdb:2.A.60.1.5, encoded by SLCO1B1. PMID 11076396, 14579113.
- Bicarbonate [cytosol] + S-Glutathionyl-Ethacrynic-Acid [cytosol] + Prostaglandin-B1 [extracellular space] -> Bicarbonate [extracellular space] + S-Glutathionyl-Ethacrynic-Acid [extracellular space] + Prostaglandin-B1 [cytosol]. Resistance-Nodulation-Cell Division (Rnd) Tcdb:2.A.60.1.5, encoded by SLCO1B1. PMID 11076396, 14579113.
- Bicarbonate [cytosol] + S-Glutathionyl-Ethacrynic-Acid [cytosol] + Prostaglandin-B2 [extracellular space] -> Bicarbonate [extracellular space] + S-Glutathionyl-Ethacrynic-Acid [extracellular space] + Prostaglandin-B2 [cytosol]. Resistance-Nodulation-Cell Division (Rnd) Tcdb:2.A.60.1.5, encoded by SLCO1B1. PMID 11076396, 14579113.
- Bicarbonate [cytosol] + S-Glutathionyl-Ethacrynic-Acid [cytosol] + Prostaglandin-C1 [extracellular space] -> Bicarbonate [extracellular space] + S-Glutathionyl-Ethacrynic-Acid [extracellular space] + Prostaglandin-C1 [cytosol]. Resistance-Nodulation-Cell Division (Rnd) Tcdb:2.A.60.1.5, encoded by SLCO1B1. PMID 11076396, 14579113.
- Bicarbonate [cytosol] + S-Glutathionyl-Ethacrynic-Acid [cytosol] + Prostaglandin-C2 [extracellular space] -> Bicarbonate [extracellular space] + S-Glutathionyl-Ethacrynic-Acid [extracellular space] + Prostaglandin-C2 [cytosol]. Resistance-Nodulation-Cell Division (Rnd) Tcdb:2.A.60.1.5, encoded by SLCO1B1. PMID 11076396, 14579113.
- Bicarbonate [cytosol] + S-Glutathionyl-Ethacrynic-Acid [cytosol] + Prostaglandin-D1 [extracellular space] -> Bicarbonate [extracellular space] + S-Glutathionyl-Ethacrynic-Acid [extracellular space] + Prostaglandin-D1 [cytosol]. Resistance-Nodulation-Cell Division (Rnd) Tcdb:2.A.60.1.5, encoded by SLCO1B1. PMID 11076396, 14579113.
- Bicarbonate [cytosol] + Prostaglandin D2 [extracellular space] + S-Glutathionyl-Ethacrynic-Acid [cytosol] -> Bicarbonate [extracellular space] + Prostaglandin D2 [cytosol] + S-Glutathionyl-Ethacrynic-Acid [extracellular space]. Resistance-Nodulation-Cell Division (Rnd) Tcdb:2.A.60.1.5, encoded by SLCO1B1. PMID 11076396, 14579113.
- Bicarbonate [cytosol] + S-Glutathionyl-Ethacrynic-Acid [cytosol] + Prostaglandin-D3 [extracellular space] -> Bicarbonate [extracellular space] + S-Glutathionyl-Ethacrynic-Acid [extracellular space] + Prostaglandin-D3 [cytosol]. Resistance-Nodulation-Cell Division (Rnd) Tcdb:2.A.60.1.5, encoded by SLCO1B1. PMID 11076396, 14579113.
- Bicarbonate [cytosol] + S-Glutathionyl-Ethacrynic-Acid [cytosol] + Prostaglandin-F1Alpha [extracellular space] -> Bicarbonate [extracellular space] + S-Glutathionyl-Ethacrynic-Acid [extracellular space] + Prostaglandin-F1Alpha [cytosol]. Resistance-Nodulation-Cell Division (Rnd) Tcdb:2.A.60.1.5, encoded by SLCO1B1. PMID 11076396, 14579113.
- Bicarbonate [cytosol] + Prostaglandin F2Alpha [extracellular space] + S-Glutathionyl-Ethacrynic-Acid [cytosol] -> Bicarbonate [extracellular space] + Prostaglandin F2Alpha [cytosol] + S-Glutathionyl-Ethacrynic-Acid [extracellular space]. Resistance-Nodulation-Cell Division (Rnd) Tcdb:2.A.60.1.5, encoded by SLCO1B1. PMID 11076396, 14579113.
- Bicarbonate [cytosol] + S-Glutathionyl-Ethacrynic-Acid [cytosol] + Prostaglandin-F2Beta [extracellular space] -> Bicarbonate [extracellular space] + S-Glutathionyl-Ethacrynic-Acid [extracellular space] + Prostaglandin-F2Beta [cytosol]. Resistance-Nodulation-Cell Division (Rnd) Tcdb:2.A.60.1.5, encoded by SLCO1B1. PMID 11076396, 14579113.
- Bicarbonate [cytosol] + S-Glutathionyl-Ethacrynic-Acid [cytosol] + Prostaglandin-G2 [extracellular space] -> Bicarbonate [extracellular space] + S-Glutathionyl-Ethacrynic-Acid [extracellular space] + Prostaglandin-G2 [cytosol]. Resistance-Nodulation-Cell Division (Rnd) Tcdb:2.A.60.1.5, encoded by SLCO1B1. PMID 11076396, 14579113.
- Bicarbonate [cytosol] + Prostaglandin H2 [extracellular space] + S-Glutathionyl-Ethacrynic-Acid [cytosol] -> Bicarbonate [extracellular space] + Prostaglandin H2 [cytosol] + S-Glutathionyl-Ethacrynic-Acid [extracellular space]. Resistance-Nodulation-Cell Division (Rnd) Tcdb:2.A.60.1.5, encoded by SLCO1B1. PMID 11076396, 14579113.
- Bicarbonate [cytosol] + Prostaglandin I2 [extracellular space] + S-Glutathionyl-Ethacrynic-Acid [cytosol] -> Bicarbonate [extracellular space] + Prostaglandin I2 [cytosol] + S-Glutathionyl-Ethacrynic-Acid [extracellular space]. Resistance-Nodulation-Cell Division (Rnd) Tcdb:2.A.60.1.5, encoded by SLCO1B1. PMID 11076396, 14579113.
- Bicarbonate [cytosol] + Mono(Glucosyluronic Acid)Bilirubin [extracellular space] + 1-(S-Glutathionyl)-2,4-Dinitrobenzene [cytosol] -> Bicarbonate [extracellular space] + Mono(Glucosyluronic Acid)Bilirubin [cytosol] + 1-(S-Glutathionyl)-2,4-Dinitrobenzene [extracellular space]. Resistance-Nodulation-Cell Division (Rnd) Tcdb:2.A.60.1.5, encoded by SLCO1B1. PMID 11076396, 14579113.
- Bicarbonate [cytosol] + Leukotriene D4 [extracellular space] + 1-(S-Glutathionyl)-2,4-Dinitrobenzene [cytosol] -> Bicarbonate [extracellular space] + Leukotriene D4 [cytosol] + 1-(S-Glutathionyl)-2,4-Dinitrobenzene [extracellular space]. Resistance-Nodulation-Cell Division (Rnd) Tcdb:2.A.60.1.5, encoded by SLCO1B1. PMID 11076396, 14579113.
- Bicarbonate [cytosol] + 1-(S-Glutathionyl)-2,4-Dinitrobenzene [cytosol] + 9S,11,15S-Trihydroxy-Thromboxa-5Z,13E-Dien-1-Oic Acid [extracellular space] -> Bicarbonate [extracellular space] + 1-(S-Glutathionyl)-2,4-Dinitrobenzene [extracellular space] + 9S,11,15S-Trihydroxy-Thromboxa-5Z,13E-Dien-1-Oic Acid [cytosol]. Resistance-Nodulation-Cell Division (Rnd) Tcdb:2.A.60.1.5, encoded by SLCO1B1. PMID 11076396, 14579113.

Subsystem: Transport, extracellular